Metabolic pathways - Mucilaginibacter jinjuensis (part 4 of 7)
KEGG pathway mjj01100
Organism: Mucilaginibacter jinjuensis (Prokaryotes > Bacteria > Bacteroidota > Mucilaginibacter)
Projected from a reference pathway through KEGG orthologs, so not all of it need apply to this organism.

Adenine ribonucleotide degradation, AMP => Urate (module M00958, partly present)
7) Xanthine <=> Urate. Reaction R02103 (PQO05_10235, PQO05_18275, PQO05_10230, PQO05_18280, PQO05_10225, PQO05_18285), as in step 4 of module M00959.

NAD biosynthesis, tryptophan => quinolinate => NAD (module M00912, partly present)
1) L-Tryptophan <=> L-Formylkynurenine. L-Tryptophan + Oxygen <=> L-Formylkynurenine (R00678, EC 1.13.11.11). Catalysed by tryptophan 2,3-dioxygenase: PQO05_02835.
2) L-Formylkynurenine <=> L-Kynurenine. Reaction R01959. No gene is listed for this step.
3) L-Kynurenine <=> 3-Hydroxy-L-kynurenine. Reaction R01960. No gene is listed for this step.
4) 3-Hydroxy-L-kynurenine <=> 3-Hydroxyanthranilate. 3-Hydroxy-L-kynurenine + H2O <=> 3-Hydroxyanthranilate + L-Alanine (R02668, EC 3.7.1.3). Catalysed by kynureninase: kynU (PQO05_16305).
5) 3-Hydroxyanthranilate <=> 2-Amino-3-carboxymuconate semialdehyde. Reaction R02665. No gene is listed for this step.
6) 2-Amino-3-carboxymuconate semialdehyde <=> Quinolinate. Quinolinate + H2O <=> 2-Amino-3-carboxymuconate semialdehyde (R04293). Non-enzymatic.
7) Quinolinate <=> Nicotinate D-ribonucleotide. Reaction R03348 (nadC), as in step 3 of module M00115.
8) Nicotinate D-ribonucleotide <=> Deamino-NAD+. Reaction R03005 (nadD, PQO05_06155), as in step 4 of module M00115.
9) Deamino-NAD+ <=> NAD+. Reaction R00257 (PQO05_22230), as in step 5 of module M00115.

Menaquinone biosynthesis, futalosine pathway (module M00930, partly present)
1) Chorismate <=> 3-[(1-Carboxyvinyl)oxy]benzoate. Chorismate <=> 3-[(1-Carboxyvinyl)oxy]benzoate + H2O (R10666, EC 4.2.1.151). Catalysed by chorismate dehydratase: PQO05_14635.
2) 3-[(1-Carboxyvinyl)oxy]benzoate <=> 6-Amino-6-deoxyfutalosine. S-Adenosyl-L-methionine + 3-[(1-Carboxyvinyl)oxy]benzoate + H2O <=> 6-Amino-6-deoxyfutalosine + L-Methionine + HCO3- (R10667, EC 2.5.1.120). Catalysed by aminodeoxyfutalosine synthase: mqnE (PQO05_14625).
3) 6-Amino-6-deoxyfutalosine <=> Futalosine. Reaction R10695. No gene is listed for this step.
4) Futalosine <=> Dehypoxanthine futalosine. Futalosine + H2O <=> Dehypoxanthine futalosine + Hypoxanthine (R08587, EC 3.2.2.26). Catalysed by futalosine hydrolase: mqnB (PQO05_25305).
5) Dehypoxanthine futalosine <=> Cyclic dehypoxanthine futalosine. Dehypoxanthine futalosine + S-Adenosyl-L-methionine <=> Cyclic dehypoxanthine futalosine + 5'-Deoxyadenosine + L-Methionine (R08588, EC 1.21.98.1). Catalysed by cyclic dehypoxanthinyl futalosine synthase: PQO05_19000.
6) Cyclic dehypoxanthine futalosine <=> 1,4-Dihydroxy-6-naphthoate. Cyclic dehypoxanthine futalosine <=> 1,4-Dihydroxy-6-naphthoate + Glycerone (R08589, EC 4.1.99.29). Catalysed by 5,8-dihydroxy-2-naphthoate synthase: PQO05_25310.

ADP-LDmanHep biosynthesis, sedoheptulose-7P => ADP-LDmanHep (module M00064, partly present)
1) Sedoheptulose 7-phosphate <=> D-glycero-beta-D-manno-Heptose 7-phosphate (R05645, EC 5.3.1.28). Catalysed by D-sedoheptulose 7-phosphate isomerase: PQO05_07870.
2) D-glycero-beta-D-manno-Heptose 7-phosphate <=> D-glycero-beta-D-manno-Heptose 1,7-bisphosphate. ATP + D-glycero-beta-D-manno-Heptose 7-phosphate <=> ADP + D-glycero-beta-D-manno-Heptose 1,7-bisphosphate (R05646, EC 2.7.1.167). Catalysed by D-glycero-beta-D-manno-heptose-7-phosphate kinase: rfaE1 (PQO05_09420).
3) D-glycero-beta-D-manno-Heptose 1,7-bisphosphate <=> D-glycero-beta-D-manno-Heptose 1-phosphate. D-glycero-beta-D-manno-Heptose 1,7-bisphosphate + H2O <=> D-glycero-beta-D-manno-Heptose 1-phosphate + Orthophosphate (R05647, EC 3.1.3.82). Catalysed by D-glycero-D-manno-heptose 1,7-bisphosphate phosphatase: PQO05_11965.
4) D-glycero-beta-D-manno-Heptose 1-phosphate <=> ADP-D-glycero-beta-D-manno-heptose. ATP + D-glycero-beta-D-manno-Heptose 1-phosphate <=> Diphosphate + ADP-D-glycero-beta-D-manno-heptose (R05644, EC 2.7.7.70). Catalysed by D-glycero-beta-D-manno-heptose 1-phosphate adenylyltransferase: rfaE2 (PQO05_09415).
5) ADP-D-glycero-beta-D-manno-heptose <=> ADP-L-glycero-beta-D-manno-heptose. Reaction R05176. No gene is listed for this step.

Pantothenate biosynthesis, valine/L-aspartate => pantothenate (module M00119, partly present)
1) L-Valine <=> 3-Methyl-2-oxobutanoic acid. Reaction R01214 (PQO05_02825), as in step 5 of module M00019.
2) 3-Methyl-2-oxobutanoic acid <=> 2-Dehydropantoate. 5,10-Methylenetetrahydrofolate + 3-Methyl-2-oxobutanoic acid + H2O <=> Tetrahydrofolate + 2-Dehydropantoate (R01226, EC 2.1.2.11). Catalysed by 3-methyl-2-oxobutanoate hydroxymethyltransferase: panB (PQO05_04175).
3) 2-Dehydropantoate <=> (R)-Pantoate. Reaction R02472. No gene is listed for this step.
4) New starting compound: L-Aspartate <=> beta-Alanine. L-Aspartate <=> beta-Alanine + CO2 (R00489, EC 4.1.1.11). Catalysed by aspartate 1-decarboxylase: PQO05_01595.
5) (R)-Pantoate + beta-Alanine <=> Pantothenate. ATP + (R)-Pantoate + beta-Alanine <=> AMP + Diphosphate + Pantothenate (R02473, EC 6.3.2.1). Catalysed by pantoate--beta-alanine ligase: panC (PQO05_01600).

Molybdenum cofactor biosynthesis, GTP => molybdenum cofactor (module M00880, partly present)
1) GTP <=> (8S)-3',8-Cyclo-7,8-dihydroguanosine 5'-triphosphate. GTP + S-Adenosyl-L-methionine + Reduced acceptor <=> (8S)-3',8-Cyclo-7,8-dihydroguanosine 5'-triphosphate + 5'-Deoxyadenosine + L-Methionine + Acceptor (R09394, EC 4.1.99.22). Catalysed by GTP 3',8-cyclase: moaA (PQO05_08775).
2) (8S)-3',8-Cyclo-7,8-dihydroguanosine 5'-triphosphate <=> Precursor Z. (8S)-3',8-Cyclo-7,8-dihydroguanosine 5'-triphosphate + H2O <=> Precursor Z + Diphosphate (R11372, EC 4.6.1.17). Catalysed by cyclic pyranopterin monophosphate synthase: moaC (PQO05_19810).
3) Precursor Z <=> Molybdopterin. Precursor Z + 2 Thiocarboxy-[sulfur-carrier protein] <=> Molybdopterin + 2 Sulfur-carrier protein (R09395, EC 2.8.1.12). Catalysed by molybdopterin synthase catalytic subunit: PQO05_08780.
4) Molybdopterin <=> Adenylated molybdopterin. Reaction R09726. No gene is listed for this step.
5) Adenylated molybdopterin <=> Molybdoenzyme molybdenum cofactor. Adenylated molybdopterin + Molybdate <=> Molybdoenzyme molybdenum cofactor + AMP + H2O (R09735, EC 2.10.1.1). Catalysed by molybdopterin molybdotransferase: PQO05_08765.

UDP-MurNAc biosynthesis, Fru-6P => UDP-MurNAc (module M00995, partly present)
1) D-Fructose 6-phosphate <=> D-Glucosamine 6-phosphate. L-Glutamine + D-Fructose 6-phosphate <=> L-Glutamate + D-Glucosamine 6-phosphate (R00768, EC 2.6.1.16). Catalysed by glutamine---fructose-6-phosphate transaminase (isomerizing): glmS (PQO05_01615).
2) D-Glucosamine 6-phosphate <=> alpha-D-Glucosamine 1-phosphate. Reaction R02060. No gene is listed for this step.
3) alpha-D-Glucosamine 1-phosphate <=> N-Acetyl-alpha-D-glucosamine 1-phosphate. Reaction R05332. No gene is listed for this step.
4) N-Acetyl-alpha-D-glucosamine 1-phosphate <=> UDP-N-acetyl-alpha-D-glucosamine. Reaction R00416. No gene is listed for this step.
5) UDP-N-acetyl-alpha-D-glucosamine <=> UDP-N-acetyl-3-(1-carboxyvinyl)-D-glucosamine. Phosphoenolpyruvate + UDP-N-acetyl-alpha-D-glucosamine <=> UDP-N-acetyl-3-(1-carboxyvinyl)-D-glucosamine + Orthophosphate (R00660, EC 2.5.1.7). Catalysed by UDP-N-acetylglucosamine 1-carboxyvinyltransferase: murA (PQO05_19445).
6) UDP-N-acetyl-3-(1-carboxyvinyl)-D-glucosamine <=> UDP-N-acetylmuramate. UDP-N-acetylmuramate + NAD+ <=> UDP-N-acetyl-3-(1-carboxyvinyl)-D-glucosamine + NADH + H+ (R03191, EC 1.3.1.98). Catalysed by UDP-N-acetylmuramate dehydrogenase: murB (PQO05_21320). Alternatively: UDP-N-acetylmuramate + NADP+ <=> UDP-N-acetyl-3-(1-carboxyvinyl)-D-glucosamine + NADPH + H+ (R03192, EC 1.3.1.98). Catalysed by UDP-N-acetylmuramate dehydrogenase: murB.

Phenylalanine biosynthesis, chorismate => phenylpyruvate => phenylalanine (module M00024, partly present)
1) Chorismate <=> Prephenate (R01715, EC 5.4.99.5). Catalysed by chorismate mutase: PQO05_19775.
2) Prephenate <=> Phenylpyruvate. Prephenate <=> Phenylpyruvate + H2O + CO2 (R01373, EC 4.2.1.51). Catalysed by prephenate dehydratase: PQO05_19770.
3) Phenylpyruvate <=> L-Phenylalanine. L-Phenylalanine + 2-Oxoglutarate <=> Phenylpyruvate + L-Glutamate (R00694, EC 2.6.1.1, 2.6.1.9). Catalysed by aspartate aminotransferase: PQO05_15085, PQO05_19890; histidinol-phosphate aminotransferase: hisC.

Tyrosine biosynthesis, chorismate => HPP => tyrosine (module M00025, partly present)
1) Chorismate <=> Prephenate. Reaction R01715 (PQO05_19775), as in step 1 of module M00024.
2) Prephenate <=> 3-(4-Hydroxyphenyl)pyruvate. Prephenate + NADP+ <=> 3-(4-Hydroxyphenyl)pyruvate + CO2 + NADPH + H+ (R01730, EC 1.3.1.13). Catalysed by prephenate dehydrogenase (NADP+): PQO05_03555.
3) 3-(4-Hydroxyphenyl)pyruvate <=> L-Tyrosine. L-Tyrosine + 2-Oxoglutarate <=> 3-(4-Hydroxyphenyl)pyruvate + L-Glutamate (R00734, EC 2.6.1.1, 2.6.1.9). Catalysed by aspartate aminotransferase: PQO05_15085, PQO05_19890; histidinol-phosphate aminotransferase: hisC.

C10-C20 isoprenoid biosynthesis, bacteria (module M00364, partly present)
1) Dimethylallyl diphosphate + Isopentenyl diphosphate <=> Geranyl diphosphate. Dimethylallyl diphosphate + Isopentenyl diphosphate <=> Diphosphate + Geranyl diphosphate (R01658, EC 2.5.1.1). Catalysed by geranylgeranyl diphosphate synthase, type II: PQO05_13945.
2) Geranyl diphosphate + Isopentenyl diphosphate <=> trans,trans-Farnesyl diphosphate. Geranyl diphosphate + Isopentenyl diphosphate <=> Diphosphate + trans,trans-Farnesyl diphosphate (R02003, EC 2.5.1.10). Catalysed by geranylgeranyl diphosphate synthase, type II: PQO05_13945.
3) trans,trans-Farnesyl diphosphate + Isopentenyl diphosphate <=> Geranylgeranyl diphosphate. trans,trans-Farnesyl diphosphate + Isopentenyl diphosphate <=> Diphosphate + Geranylgeranyl diphosphate (R02061, EC 2.5.1.29). Catalysed by geranylgeranyl diphosphate synthase, type II: PQO05_13945.

C1-unit interconversion, prokaryotes (module M00140, partly present)
1) Tetrahydrofolate <=> 5,10-Methylenetetrahydrofolate. 5,10-Methylenetetrahydrofolate + Glycine + H2O <=> Tetrahydrofolate + L-Serine (R00945, EC 2.1.2.1). Catalysed by glycine hydroxymethyltransferase: PQO05_02630.
2) 5,10-Methylenetetrahydrofolate <=> 5,10-Methenyltetrahydrofolate. 5,10-Methylenetetrahydrofolate + NADP+ <=> 5,10-Methenyltetrahydrofolate + NADPH (R01220, EC 1.5.1.5). Catalysed by methylenetetrahydrofolate dehydrogenase (NADP+) / methenyltetrahydrofolate cyclohydrolase: PQO05_13680.
3) 5,10-Methenyltetrahydrofolate <=> 10-Formyltetrahydrofolate. 5,10-Methenyltetrahydrofolate + H2O <=> 10-Formyltetrahydrofolate + H+ (R01655, EC 3.5.4.9). Catalysed by methylenetetrahydrofolate dehydrogenase (NADP+) / methenyltetrahydrofolate cyclohydrolase: PQO05_13680.
4) 10-Formyltetrahydrofolate <=> Tetrahydrofolate. Reaction R00943. No gene is listed for this step.

Sphingosine biosynthesis (module M00099, partly present)
1) Palmitoyl-CoA <=> 3-Dehydrosphinganine. Palmitoyl-CoA + L-Serine <=> 3-Dehydrosphinganine + CoA + CO2 (R01281, EC 2.3.1.50). Catalysed by serine palmitoyltransferase: PQO05_15055.
2) 3-Dehydrosphinganine <=> Sphinganine. Sphinganine + NADP+ <=> 3-Dehydrosphinganine + NADPH + H+ (R02978, EC 1.1.1.102). Catalysed by 3-dehydrosphinganine reductase: PQO05_03300.
3) Sphinganine <=> Dihydroceramide. Reaction R06517. No gene is listed for this step.
4) Dihydroceramide <=> N-Acylsphingosine. Dihydroceramide + 2 Ferrocytochrome b5 + Oxygen + 2 H+ <=> N-Acylsphingosine + 2 Ferricytochrome b5 + 2 H2O (R06519, EC 1.14.19.17). Catalysed by sphingolipid 4-desaturase/C4-monooxygenase: PQO05_20290.
5) N-Acylsphingosine <=> Sphingosine. Reaction R01494. No gene is listed for this step.

Propanoyl-CoA metabolism, propanoyl-CoA => succinyl-CoA (module M00741, partly present)
1) Propanoyl-CoA <=> (S)-Methylmalonyl-CoA. ATP + Propanoyl-CoA + HCO3- <=> ADP + Orthophosphate + (S)-Methylmalonyl-CoA (R01859, EC 6.4.1.3). Catalysed by propionyl-CoA carboxylase beta subunit: PQO05_03770.
2) (S)-Methylmalonyl-CoA <=> (R)-Methylmalonyl-CoA. (R)-Methylmalonyl-CoA <=> (S)-Methylmalonyl-CoA (R02765, EC 5.1.99.1). Catalysed by methylmalonyl-CoA/ethylmalonyl-CoA epimerase: mce (PQO05_19105).
3) (R)-Methylmalonyl-CoA <=> Succinyl-CoA (R00833, EC 5.4.99.2). Catalysed by methylmalonyl-CoA mutase, N-terminal domain: PQO05_23350; methylmalonyl-CoA mutase, C-terminal domain: PQO05_00140.

Isoleucine biosynthesis, pyruvate => 2-oxobutanoate (module M00535, partly present)
1) Pyruvate <=> (R)-2-Methylmalate. Reaction R07399. No gene is listed for this step.
2) (R)-2-Methylmalate <=> 2-Methylmaleate. (R)-2-Methylmalate <=> 2-Methylmaleate + H2O (R03896, EC 4.2.1.35). Catalysed by 3-isopropylmalate/(R)-2-methylmalate dehydratase large subunit: leuC; 3-isopropylmalate/(R)-2-methylmalate dehydratase small subunit: leuD.
3) 2-Methylmaleate <=> D-erythro-3-Methylmalate. 2-Methylmaleate + H2O <=> D-erythro-3-Methylmalate (R03898, EC 4.2.1.35). Catalysed by 3-isopropylmalate/(R)-2-methylmalate dehydratase large subunit: leuC; 3-isopropylmalate/(R)-2-methylmalate dehydratase small subunit: leuD.
4) D-erythro-3-Methylmalate <=> 2-Oxobutanoate. 2-Oxobutanoate + CO2 + NADH + H+ <=> D-erythro-3-Methylmalate + NAD+ (R00994, EC 1.1.1.85). Catalysed by 3-isopropylmalate dehydrogenase: leuB.

Galactose degradation, Leloir pathway, galactose => alpha-D-glucose-1P (module M00632, partly present)
1) D-Galactose <=> alpha-D-Galactose (R10619, EC 5.1.3.3). Catalysed by aldose 1-epimerase: PQO05_13090, PQO05_21050.
2) alpha-D-Galactose <=> alpha-D-Galactose 1-phosphate. ATP + alpha-D-Galactose <=> ADP + alpha-D-Galactose 1-phosphate (R01092, EC 2.7.1.6). Catalysed by galactokinase: PQO05_11995.
3) alpha-D-Galactose 1-phosphate + UDP-glucose <=> UDP-alpha-D-galactose + D-Glucose 1-phosphate. Reaction R00955. No gene is listed for this step.
4) UDP-alpha-D-galactose <=> UDP-glucose. Reaction R00291 (galE), as in step 1 of module M01004.

CDP-Tyv biosynthesis, Glc-1P => CDP-Par => CDP-Tyv (module M01029, partly present)
1) D-Glucose 1-phosphate <=> CDP-glucose. CTP + D-Glucose 1-phosphate <=> Diphosphate + CDP-glucose (R00956, EC 2.7.7.33). Catalysed by glucose-1-phosphate cytidylyltransferase: rfbF (PQO05_24400).
2) CDP-glucose <=> CDP-4-dehydro-6-deoxy-D-glucose. CDP-glucose <=> CDP-4-dehydro-6-deoxy-D-glucose + H2O (R02426, EC 4.2.1.45). Catalysed by CDP-glucose 4,6-dehydratase: rfbG (PQO05_17905).
3) CDP-4-dehydro-6-deoxy-D-glucose <=> CDP-4-dehydro-3,6-dideoxy-D-glucose. Reaction R03391 or R03392. No gene is listed for this step.
4) CDP-4-dehydro-3,6-dideoxy-D-glucose <=> CDP-3,6-dideoxy-D-glucose. Reaction R04265. No gene is listed for this step.
5) CDP-3,6-dideoxy-D-glucose <=> CDP-3,6-dideoxy-D-mannose (R04266, EC 5.1.3.10). Catalysed by CDP-paratose 2-epimerase: PQO05_07790.

Serine biosynthesis, glycerate-3P => serine (module M00020, partly present)
1) 3-Phospho-D-glycerate <=> 3-Phosphonooxypyruvate. 3-Phospho-D-glycerate + NAD+ <=> 3-Phosphonooxypyruvate + NADH + H+ (R01513, EC 1.1.1.95). Catalysed by D-3-phosphoglycerate dehydrogenase / 2-oxoglutarate reductase: PQO05_02850, PQO05_16340, PQO05_25565.
2) 3-Phosphonooxypyruvate <=> O-Phospho-L-serine. O-Phospho-L-serine + 2-Oxoglutarate <=> 3-Phosphonooxypyruvate + L-Glutamate (R04173, EC 2.6.1.52). Catalysed by phosphoserine aminotransferase: serC (PQO05_16345).
3) O-Phospho-L-serine <=> L-Serine. Reaction R00582. No gene is listed for this step.

Phosphatidylethanolamine (PE) biosynthesis, PA => PS => PE (module M00093, partly present)
1) Phosphatidate <=> CDP-diacylglycerol. Reaction R01799. No gene is listed for this step.
2) CDP-diacylglycerol <=> Phosphatidylserine. CDP-diacylglycerol + L-Serine <=> CMP + Phosphatidylserine (R01800, EC 2.7.8.8). Catalysed by CDP-diacylglycerol---serine O-phosphatidyltransferase: pssA (PQO05_09450).
3) Phosphatidylserine <=> Phosphatidylethanolamine. Phosphatidylserine <=> Phosphatidylethanolamine + CO2 (R02055, EC 4.1.1.65). Catalysed by phosphatidylserine decarboxylase: PQO05_26315.

GDP-DDmanHep biosynthesis, sedoheptulose-7P => GDP-DDmanHep (module M01028, partly present)
1) Sedoheptulose 7-phosphate <=> D-glycero-alpha-D-manno-Heptose 7-phosphate (R09769, EC 5.3.1.28). Catalysed by D-sedoheptulose 7-phosphate isomerase: PQO05_07870.
2) D-glycero-alpha-D-manno-Heptose 7-phosphate <=> D-glycero-alpha-D-manno-Heptose 1,7-bisphosphate. Reaction R09770. No gene is listed for this step.
3) D-glycero-alpha-D-manno-Heptose 1,7-bisphosphate <=> D-glycero-alpha-D-manno-Heptose 1-phosphate. D-glycero-alpha-D-manno-Heptose 1,7-bisphosphate + H2O <=> D-glycero-alpha-D-manno-Heptose 1-phosphate + Orthophosphate (R09771, EC 3.1.3.83). Catalysed by D-glycero-D-manno-heptose 1,7-bisphosphate phosphatase: PQO05_11965.
4) D-glycero-alpha-D-manno-Heptose 1-phosphate <=> GDP-D-glycero-alpha-D-manno-heptose. Reaction R09772. No gene is listed for this step.

Zeaxanthin biosynthesis, lycopene => beta-carotene => zeaxanthin (module M01045, partly present)
1) Lycopene <=> gamma-Carotene. Reaction R05341. No gene is listed for this step.
2) gamma-Carotene <=> beta-Carotene. Reaction R03824. No gene is listed for this step.
3) beta-Carotene => beta-Cryptoxanthin. beta-Carotene + 2 Reduced ferredoxin + H+ + Oxygen <=> beta-Cryptoxanthin + 2 Oxidized ferredoxin + H2O (R07558, EC 1.14.15.24). Catalysed by beta-carotene 3-hydroxylase: PQO05_21310.
4) beta-Cryptoxanthin => Zeaxanthin. beta-Cryptoxanthin + 2 Reduced ferredoxin + H+ + Oxygen <=> Zeaxanthin + 2 Oxidized ferredoxin + H2O (R07559, EC 1.14.15.24). Catalysed by beta-carotene 3-hydroxylase: PQO05_21310.

Further reactions
- (S)-3-Hydroxyhexadecanoyl-CoA <=> 3-Oxopalmitoyl-CoA. (S)-3-Hydroxyhexadecanoyl-CoA + NAD+ <=> 3-Oxopalmitoyl-CoA + NADH + H+ (R04737, EC 1.1.1.35). Catalysed by 3-hydroxyacyl-CoA dehydrogenase: PQO05_16620.
- 3-Oxopalmitoyl-CoA <=> Tetradecanoyl-CoA + Acetyl-CoA. Tetradecanoyl-CoA + Acetyl-CoA <=> CoA + 3-Oxopalmitoyl-CoA (R03991, EC 2.3.1.16). Catalysed by acetyl-CoA acyltransferase: PQO05_16625.
- (S)-3-Hydroxytetradecanoyl-CoA <=> 3-Oxotetradecanoyl-CoA. (S)-3-Hydroxytetradecanoyl-CoA + NAD+ <=> 3-Oxotetradecanoyl-CoA + NADH (R04739, EC 1.1.1.35). Catalysed by 3-hydroxyacyl-CoA dehydrogenase: PQO05_16620.
- 3-Oxotetradecanoyl-CoA <=> Lauroyl-CoA + Acetyl-CoA. Lauroyl-CoA + Acetyl-CoA <=> CoA + 3-Oxotetradecanoyl-CoA (R03858, EC 2.3.1.16). Catalysed by acetyl-CoA acyltransferase: PQO05_16625.
- (S)-3-Hydroxydodecanoyl-CoA <=> 3-Oxododecanoyl-CoA. (S)-3-Hydroxydodecanoyl-CoA + NAD+ <=> 3-Oxododecanoyl-CoA + NADH + H+ (R04741, EC 1.1.1.35). Catalysed by 3-hydroxyacyl-CoA dehydrogenase: PQO05_16620.
- 3-Oxododecanoyl-CoA <=> Decanoyl-CoA + Acetyl-CoA. Decanoyl-CoA + Acetyl-CoA <=> CoA + 3-Oxododecanoyl-CoA (R04742, EC 2.3.1.16). Catalysed by acetyl-CoA acyltransferase: PQO05_16625.
- (S)-Hydroxydecanoyl-CoA <=> 3-Oxodecanoyl-CoA. (S)-Hydroxydecanoyl-CoA + NAD+ <=> 3-Oxodecanoyl-CoA + NADH + H+ (R04743, EC 1.1.1.35). Catalysed by 3-hydroxyacyl-CoA dehydrogenase: PQO05_16620.
- 3-Oxodecanoyl-CoA <=> Octanoyl-CoA + Acetyl-CoA. Octanoyl-CoA + Acetyl-CoA <=> CoA + 3-Oxodecanoyl-CoA (R03778, EC 2.3.1.16). Catalysed by acetyl-CoA acyltransferase: PQO05_16625.
- (S)-3-Hydroxyoctanoyl-CoA <=> 3-Oxooctanoyl-CoA. (S)-3-Hydroxyoctanoyl-CoA + NAD+ <=> 3-Oxooctanoyl-CoA + NADH + H+ (R04745, EC 1.1.1.35). Catalysed by 3-hydroxyacyl-CoA dehydrogenase: PQO05_16620.
- 3-Oxooctanoyl-CoA <=> Hexanoyl-CoA + Acetyl-CoA. Hexanoyl-CoA + Acetyl-CoA <=> CoA + 3-Oxooctanoyl-CoA (R04747, EC 2.3.1.16). Catalysed by acetyl-CoA acyltransferase: PQO05_16625.
- (S)-Hydroxyhexanoyl-CoA <=> 3-Oxohexanoyl-CoA. (S)-Hydroxyhexanoyl-CoA + NAD+ <=> 3-Oxohexanoyl-CoA + NADH + H+ (R04748, EC 1.1.1.35). Catalysed by 3-hydroxyacyl-CoA dehydrogenase: PQO05_16620.
- 3-Oxohexanoyl-CoA <=> Butanoyl-CoA + Acetyl-CoA. Acetyl-CoA + Butanoyl-CoA <=> CoA + 3-Oxohexanoyl-CoA (R01177, EC 2.3.1.16, 2.3.1.9). Catalysed by acetyl-CoA C-acetyltransferase: PQO05_12115; acetyl-CoA acyltransferase: PQO05_16625.
- Crotonoyl-CoA <=> (S)-3-Hydroxybutanoyl-CoA. (S)-3-Hydroxybutanoyl-CoA <=> Crotonoyl-CoA + H2O (R03026, EC 4.2.1.150). Catalysed by short-chain-enoyl-CoA hydratase: PQO05_00145.
- (S)-3-Hydroxybutanoyl-CoA <=> Acetoacetyl-CoA. (S)-3-Hydroxybutanoyl-CoA + NAD+ <=> Acetoacetyl-CoA + NADH + H+ (R01975, EC 1.1.1.35). Catalysed by 3-hydroxyacyl-CoA dehydrogenase: PQO05_16620.
- Acetoacetyl-CoA <=> Acetyl-CoA. 2 Acetyl-CoA <=> CoA + Acetoacetyl-CoA (R00238, EC 2.3.1.16, 2.3.1.9). Catalysed by acetyl-CoA C-acetyltransferase: PQO05_12115; acetyl-CoA acyltransferase: PQO05_16625.
- 3-Oxopropanoate <=> 3-Hydroxypropanoate. 3-Hydroxypropanoate + NADP+ <=> 3-Oxopropanoate + NADPH + H+ (R09289, EC 1.1.1.-). Catalysed by 3-hydroxy acid dehydrogenase / malonic semialdehyde reductase: PQO05_08345.
- Catechol <=> 2-Hydroxymuconate semialdehyde. Catechol + Oxygen <=> 2-Hydroxymuconate semialdehyde (R00816, EC 1.13.11.2). Catalysed by catechol 2,3-dioxygenase: PQO05_08275.
- 4-Methylcatechol <=> 2-Hydroxy-5-methyl-cis,cis-muconic semialdehyde. 4-Methylcatechol + Oxygen <=> 2-Hydroxy-5-methyl-cis,cis-muconic semialdehyde (R05295, EC 1.13.11.2). Catalysed by catechol 2,3-dioxygenase: PQO05_08275.
- 3-Oxo-OPC8-CoA <=> OPC6-CoA. OPC6-CoA + Acetyl-CoA <=> CoA + 3-Oxo-OPC8-CoA (R07891, EC 2.3.1.16). Catalysed by acetyl-CoA acyltransferase: PQO05_16625.
- 3-Oxo-OPC6-CoA <=> OPC4-CoA. OPC4-CoA + Acetyl-CoA <=> CoA + 3-Oxo-OPC6-CoA (R07895, EC 2.3.1.16). Catalysed by acetyl-CoA acyltransferase: PQO05_16625.
- 3-Oxo-OPC4-CoA <=> (+)-7-Isojasmonic acid CoA. (+)-7-Isojasmonic acid CoA + Acetyl-CoA <=> CoA + 3-Oxo-OPC4-CoA (R07899, EC 2.3.1.16). Catalysed by acetyl-CoA acyltransferase: PQO05_16625.
- (2S)-Ethylmalonyl-CoA <=> (2R)-Ethylmalonyl-CoA (R09979, EC 5.1.99.1). Catalysed by methylmalonyl-CoA/ethylmalonyl-CoA epimerase: mce.
- 2-Oxoglutarate <=> L-Glutamate. L-Glutamate + NADP+ + H2O <=> 2-Oxoglutarate + Ammonia + NADPH + H+ (R00248, EC 1.4.1.13, 1.4.1.3). Catalysed by glutamate dehydrogenase (NAD(P)+): PQO05_18690; glutamate synthase (NADPH) large chain: gltB (PQO05_11970); glutamate synthase (NADPH) small chain: PQO05_11975.
- D-Erythrose 4-phosphate + Glycerone phosphate <=> Sedoheptulose 1,7-bisphosphate. Sedoheptulose 1,7-bisphosphate <=> Glycerone phosphate + D-Erythrose 4-phosphate (R01829, EC 4.1.2.13). Catalysed by fructose-bisphosphate aldolase, class II: fbaA; fructose-bisphosphate aldolase, class I: PQO05_21205.
- Uroporphyrinogen III <=> Precorrin 2. 2 S-Adenosyl-L-methionine + Uroporphyrinogen III <=> 2 S-Adenosyl-L-homocysteine + Precorrin 2 (R03194, EC 2.1.1.107). Catalysed by uroporphyrin-III C-methyltransferase: cobA (PQO05_11430).
- 15-cis-Phytoene <=> all-trans-Phytofluene. 15-cis-Phytoene + Acceptor <=> all-trans-Phytofluene + Reduced acceptor (R09692, EC 1.3.99.28, 1.3.99.29, 1.3.99.31). Catalysed by phytoene desaturase: crtI (PQO05_21330).
- all-trans-Phytofluene <=> all-trans-zeta-Carotene. all-trans-Phytofluene + Acceptor <=> all-trans-zeta-Carotene + Reduced acceptor (R04787, EC 1.3.99.28, 1.3.99.29, 1.3.99.31). Catalysed by phytoene desaturase: crtI.
- all-trans-zeta-Carotene <=> all-trans-Neurosporene. all-trans-zeta-Carotene + Reduced acceptor + Oxygen <=> all-trans-Neurosporene + 2 H2O + Acceptor (R04798, EC 1.3.99.26, 1.3.99.28, 1.3.99.31). Catalysed by phytoene desaturase: crtI.
- all-trans-Neurosporene <=> Lycopene. all-trans-Neurosporene + Reduced acceptor + Oxygen <=> Lycopene + Acceptor + 2 H2O (R04800, EC 1.3.99.26, 1.3.99.31). Catalysed by phytoene desaturase: crtI.
- trans-Anhydromevalonate 5-phosphate <=> Isopentenyl phosphate. trans-Anhydromevalonate 5-phosphate <=> Isopentenyl phosphate + CO2 (R12895, EC 4.1.1.126). Catalysed by flavin prenyltransferase: PQO05_13805.
- Glutaryl-CoA <=> Crotonoyl-CoA. Glutaryl-CoA + Electron-transferring flavoprotein <=> Crotonoyl-CoA + Reduced electron-transferring flavoprotein + CO2 (R02488, EC 1.3.8.6). Catalysed by glutaryl-CoA dehydrogenase: PQO05_13760.
- L-Lysine <=> D-Lysine (R00460, EC 5.1.1.10). Catalysed by amino-acid racemase: PQO05_20555.
- L-2-Aminoadipate 6-semialdehyde <=> L-2-Aminoadipate (R13037). Catalysed by L-aminoadipate-semialdehyde dehydrogenase: PQO05_25795.
- 2-Phosphoglycolate <=> Glycolate. 2-Phosphoglycolate + H2O <=> Glycolate + Orthophosphate (R01334, EC 3.1.3.18). Catalysed by phosphoglycolate phosphatase: PQO05_04550.
- Uridine <=> alpha-D-Ribose 1-phosphate. Uridine + Orthophosphate <=> Uracil + alpha-D-Ribose 1-phosphate (R01876, EC 2.4.2.2, 2.4.2.3). Catalysed by uridine phosphorylase: PQO05_14105; purine/pyrimidine-nucleoside phosphorylase: PQO05_12260.
- Thiamin monophosphate <=> Thiamin diphosphate. ATP + Thiamin monophosphate <=> ADP + Thiamin diphosphate (R00617, EC 2.7.4.16). Catalysed by thiamine-monophosphate kinase: thiL (PQO05_00020).
- Demethylmenaquinol <=> Menaquinol. Demethylmenaquinol + S-Adenosyl-L-methionine <=> Menaquinol + S-Adenosyl-L-homocysteine (R09736, EC 2.1.1.163). Catalysed by demethylmenaquinone methyltransferase / 2-methoxy-6-polyprenyl-1,4-benzoquinol methylase: ubiE (PQO05_08335).
- 4-Hydroxybenzoate + all-trans-Polyprenyl diphosphate <=> 4-Hydroxy-3-polyprenylbenzoate. all-trans-Polyprenyl diphosphate + 4-Hydroxybenzoate <=> 4-Hydroxy-3-polyprenylbenzoate + Diphosphate (R05000, EC 2.5.1.39). Catalysed by 4-hydroxybenzoate polyprenyltransferase: ubiA (PQO05_08300).
- 4-Hydroxy-3-polyprenylbenzoate <=> 2-Polyprenylphenol. 2-Polyprenylphenol + CO2 <=> 4-Hydroxy-3-polyprenylbenzoate (R04985, EC 4.1.1.98). Catalysed by 4-hydroxy-3-polyprenylbenzoate decarboxylase: PQO05_21220; flavin prenyltransferase: PQO05_13805.
- 2-Methoxy-6-all-trans-polyprenyl-1,4-benzoquinol <=> 5-Methoxy-2-methyl-3-(all-trans-polyprenyl)benzene-1,4-diol. S-Adenosyl-L-methionine + 2-Methoxy-6-all-trans-polyprenyl-1,4-benzoquinol <=> S-Adenosyl-L-homocysteine + 5-Methoxy-2-methyl-3-(all-trans-polyprenyl)benzene-1,4-diol (R09737, EC 2.1.1.201). Catalysed by demethylmenaquinone methyltransferase / 2-methoxy-6-polyprenyl-1,4-benzoquinol methylase: ubiE.
- D-Xylulose <=> D-Xylulose 5-phosphate. ATP + D-Xylulose <=> ADP + D-Xylulose 5-phosphate (R01639, EC 2.7.1.17). Catalysed by xylulokinase: PQO05_09770.
- Cob(II)yrinate a,c diamide <=> Adenosyl cobyrinate a,c diamide. 2 ATP + 2 Cob(II)yrinate a,c diamide + [Reduced NADPH---hemoprotein reductase] <=> 2 Triphosphate + 2 Adenosyl cobyrinate a,c diamide + [Oxidized NADPH---hemoprotein reductase] (R12184, EC 2.5.1.17). Catalysed by cob(I)alamin adenosyltransferase: PQO05_19565.
- Phenylacetic acid <=> Phenylacetyl-CoA. ATP + Phenylacetic acid + CoA <=> AMP + Diphosphate + Phenylacetyl-CoA (R02539, EC 6.2.1.30). Catalysed by phenylacetate-CoA ligase: PQO05_25250.
- (3S)-3-Hydroxyadipyl-CoA <=> 3-Oxoadipyl-CoA. (3S)-3-Hydroxyadipyl-CoA + NAD+ <=> 3-Oxoadipyl-CoA + NADH + H+ (R06941, EC 1.1.1.157). Catalysed by 3-hydroxybutyryl-CoA dehydrogenase: PQO05_15195.
- 3-Oxoadipyl-CoA <=> Succinyl-CoA. Succinyl-CoA + Acetyl-CoA <=> CoA + 3-Oxoadipyl-CoA (R00829, EC 2.3.1.16). Catalysed by acetyl-CoA acyltransferase: PQO05_16625.
- Coproporphyrin III <=> Fe-coproporphyrin III. Fe-coproporphyrin III + 2 H+ <=> Coproporphyrin III + Fe2+ (R11329, EC 4.99.1.9). Catalysed by protoporphyrin/coproporphyrin ferrochelatase: hemH.
- (Z)-But-2-ene-1,2,3-tricarboxylate <=> (2S,3R)-3-Hydroxybutane-1,2,3-tricarboxylate. (2S,3R)-3-Hydroxybutane-1,2,3-tricarboxylate <=> (Z)-But-2-ene-1,2,3-tricarboxylate + H2O (R04425, EC 4.2.1.99). Catalysed by aconitate hydratase A / 2-methylisocitrate dehydratase: PQO05_22590.
- L-Leucine <=> 4-Methyl-2-oxopentanoate. L-Leucine + 2-Oxoglutarate <=> 4-Methyl-2-oxopentanoate + L-Glutamate (R01090, EC 2.6.1.42). Catalysed by branched-chain amino acid aminotransferase: PQO05_02825.
- 4-Methyl-2-oxopentanoate + Thiamin diphosphate <=> 3-Methyl-1-hydroxybutyl-ThPP + CO2 (R07601, EC 1.2.4.4). Catalysed by 2-oxoisovalerate dehydrogenase E1 component: PQO05_25710.
- 3-Methyl-1-hydroxybutyl-ThPP + Enzyme N6-(lipoyl)lysine <=> [Dihydrolipoyllysine-residue (2-methylpropanoyl)transferase] S-(3-methylbutanoyl)dihydrolipoyllysine + Thiamin diphosphate (R07602, EC 1.2.4.4). Catalysed by 2-oxoisovalerate dehydrogenase E1 component: PQO05_25710.
- 3-Methylcrotonyl-CoA <=> 3-Methylglutaconyl-CoA. ATP + 3-Methylcrotonyl-CoA + HCO3- <=> ADP + Orthophosphate + 3-Methylglutaconyl-CoA (R04138, EC 6.4.1.4). Catalysed by 3-methylcrotonyl-CoA carboxylase beta subunit: PQO05_14150.
- (S)-3-Hydroxy-3-methylglutaryl-CoA <=> Acetoacetate. (S)-3-Hydroxy-3-methylglutaryl-CoA <=> Acetyl-CoA + Acetoacetate (R01360, EC 4.1.3.4). Catalysed by hydroxymethylglutaryl-CoA lyase: PQO05_14160.
- L-Galactose <=> L-Galactono-1,4-lactone. L-Galactose + NAD+ <=> L-Galactono-1,4-lactone + NADH + H+ (R07675, EC 1.1.1.122). Catalysed by D-threo-aldose 1-dehydrogenase: PQO05_10300.
- Oxaloacetate <=> L-Aspartate. L-Aspartate + 2-Oxoglutarate <=> Oxaloacetate + L-Glutamate (R00355, EC 2.6.1.1). Catalysed by aspartate aminotransferase: PQO05_15085, PQO05_19890.
